One subsystem of blankName (SysBioChalmers/Yarrowia_Multifactor), a genome-scale metabolic model of Yarrowia lipolytica CLIB122: 20 reactions and 15 genes.

1. hydroxyacylglutathione hydrolase
   H2O [mitochondrion] + (R)-S-lactoylglutathione [mitochondrion] + 0.0132479 prot_Q6CA02 [cytoplasm] => H+_p+1 [mitochondrion] + (R)-lactate [mitochondrion] + glutathione [mitochondrion]
   Genes: YALI0D06974g

2. (R)-lactate:ferricytochrome-c 2-oxidoreductase
   2 ferricytochrome c [mitochondrion] + (R)-lactate [mitochondrion] + 0.279788 prot_Q6C773 [cytoplasm] + 0.0536421 prot_Q6C9Q0 [cytoplasm] => 2 ferrocytochrome c [mitochondrion] + pyruvate [mitochondrion]
   Genes: YALI0E03212g and YALI0D09273g

3. malic enzyme (NAD)
   NAD [mitochondrion] + (S)-malate [mitochondrion] + 0.143144 prot_Q6C5F0 [cytoplasm] => NADH [mitochondrion] + CO2 [mitochondrion] + pyruvate [mitochondrion]
   Genes: YALI0E18634g

4. acetyl-CoA C-acetyltransferase
   2 acetyl-CoA + 0.907568 prot_Q6CFB6 => acetoacetyl-CoA + CoA  (cytoplasm)
   Genes: YALI0B08536g

5. acetyl-CoA C-acetyltransferase (reversible)
   acetoacetyl-CoA + CoA + 2.24761e-06 prot_Q6CFB6 => 2 acetyl-CoA  (cytoplasm)
   Genes: YALI0B08536g

6. acetyl-CoA C-acetyltransferase
   2 acetyl-CoA [mitochondrion] + 4.09805 prot_Q6L8K7 [cytoplasm] => acetoacetyl-CoA [mitochondrion] + CoA [mitochondrion]
   Genes: YALI0E11099g

7. acetyl-CoA C-acetyltransferase (reversible)
   acetoacetyl-CoA [mitochondrion] + CoA [mitochondrion] + 2.29761e-06 prot_Q6L8K7 [cytoplasm] => 2 acetyl-CoA [mitochondrion]
   Genes: YALI0E11099g

8. acetyl-CoA hydrolase
   H2O [mitochondrion] + acetyl-CoA [mitochondrion] + 2.22111 prot_Q6C3Z9 [cytoplasm] => acetate [mitochondrion] + H+_p+1 [mitochondrion] + CoA [mitochondrion]
   Genes: YALI0E30965g

9. (R)-lactate:ferricytochrome-c 2-oxidoreductase
   (R)-lactate [cytoplasm] + 2 ferricytochrome c [mitochondrion] + 0.279788 prot_Q6C773 [cytoplasm] + 0.0536421 prot_Q6C9Q0 [cytoplasm] => 2 ferrocytochrome c [mitochondrion] + pyruvate [cytoplasm]
   Genes: YALI0D09273g and YALI0E03212g

10. pyruvate decarboxylase
   H+_p+1 + pyruvate + 0.0841787 prot_Q6C9L5 => acetaldehyde + CO2  (cytoplasm)
   Genes: YALI0D10131g

11. (R)-lactate:ferricytochrome-c 2-oxidoreductase
   (R)-lactate [cytoplasm] + 2 ferricytochrome c [mitochondrion] + 3.59864 prot_Q6CCU5 [cytoplasm] => 2 ferrocytochrome c [mitochondrion] + pyruvate [cytoplasm]
   Genes: YALI0C06446g

12. (S)-lactate:ferricytochrome-c 2-oxidoreductase
   2 ferricytochrome c [mitochondrion] + (S)-lactate [cytoplasm] + 0.279788 prot_Q6C773 [cytoplasm] + 0.0536421 prot_Q6C9Q0 [cytoplasm] => 2 ferrocytochrome c [mitochondrion] + pyruvate [cytoplasm]
   Genes: YALI0E03212g and YALI0D09273g

13. hydroxyacylglutathione hydrolase
   H2O + (R)-S-lactoylglutathione + 0.0132479 prot_Q6CA02 => (R)-lactate + H+_p+1 + glutathione  (cytoplasm)
   Genes: YALI0D06974g

14. L-lactaldehyde:NADP+ 1-oxidoreductase
   H+_p+1 + methylglyoxal + NADPH + 0.247413 prot_Q6C9X2 => NADP(+) + (S)-lactaldehyde  (cytoplasm)
   Genes: YALI0D07634g

15. lactaldehyde dehydrogenase
   NAD + H2O + (S)-lactaldehyde + 0.826397 prot_standard => 2 H+_p+1 + NADH + (S)-lactate  (cytoplasm)

16. L-lactaldehyde:NADP+ 1-oxidoreductase
   H+_p+1 + methylglyoxal + NADPH + 1.19149 prot_Q6C9Z8 => NADP(+) + (S)-lactaldehyde  (cytoplasm)
   Genes: YALI0D07062g

17. L-lactaldehyde:NADP+ 1-oxidoreductase
   H+_p+1 + methylglyoxal + NADPH + 1.75037 prot_Q6C9C1 => NADP(+) + (S)-lactaldehyde  (cytoplasm)
   Genes: YALI0D12386g

18. L-lactaldehyde:NADP+ 1-oxidoreductase
   H+_p+1 + methylglyoxal + NADPH + 2.87352 prot_Q6C2C1 => NADP(+) + (S)-lactaldehyde  (cytoplasm)
   Genes: YALI0F09097g

19. L-lactaldehyde:NADP+ 1-oxidoreductase
   H+_p+1 + methylglyoxal + NADPH + 2.81941 prot_Q6C0G5 => NADP(+) + (S)-lactaldehyde  (cytoplasm)
   Genes: YALI0F24937g

20. lactoylglutathione lyase
   methylglyoxal + glutathione + 0.00565888 prot_Q6C4S7 => (R)-S-lactoylglutathione  (cytoplasm)
   Genes: YALI0E24057g

Subsystem: Pyruvate metabolism